AGORA2 Escherichia coli MS 21 1: Lipopolysaccharide biosynthesis
Organism: Escherichia coli MS 21 1
31 reactions and 35 genes.

- phosphate + Sucrose ⇌ D-Fructose + D-Glucose 1-phosphate in the cytosol. Glucosyltransferase IV, reversible (EC 2.4.1.-), encoded by WP_015674656.1. MetaNetX MNXR79288.
- D-Arabinose 5-phosphate + H2O + Phosphoenolpyruvate ⇌ 3-Deoxy-D-manno-octulosonate 8-phosphate + phosphate in the cytosol. 3-deoxy-D-manno-octulosonic-acid 8-phosphate synthease, reversible (EC 2.5.1.55), encoded by HMPREF9530_RS06450. MetaNetX MNXR3176.
- H2O + 3-Deoxy-D-manno-octulosonate 8-phosphate → 3-Deoxy-D-manno-2-octulosonate + phosphate in the cytosol. 3-deoxy-manno-octulosonate-8-phosphatase (EC 3.1.3.45), encoded by HMPREF9530_RS12120. MetaNetX MNXR3175.
- CTP + 3-Deoxy-D-manno-2-octulosonate → CMP-3-deoxy-D-manno-octulosonate + Diphosphate in the cytosol. 3-deoxy-manno-octulosonate cytidylyltransferase (EC 2.7.7.38), encoded by (HMPREF9530_RS23240 or HMPREF9530_RS13680 or WP_000011609.1 or WP_000030761.1) or (HMPREF9530_RS07870 or WP_000922434.1 or HMPREF9530_RS10285). MetaNetX MNXR69298.
- CMP-3-deoxy-D-manno-octulosonate + KDO-lipid IV(A) ⇌ CMP + H+ + KDO(2)-lipid IV(A) in the cytosol. 3-deoxy-D-manno-octulosonic acid transferase (EC 2.4.99.13), no gene assigned. MetaNetX MNXR3620.
- Dodecanoyl-ACP (n-C12:0ACP) + KDO(2)-lipid IV(A) → acyl carrier protein + KDO(2)-lipid IV(A) with laurate in the cytosol. Endotoxin Synthesis (lauroyl transferase) (EC 2.3.1.-), encoded by HMPREF9530_RS16635 or HMPREF9530_RS21245 or HMPREF9530_RS10140 or WP_001295958.1. MetaNetX MNXR37169.
- KDO(2)-lipid IV(A) with laurate + Myristoyl-ACP (n-C14:0ACP) → acyl carrier protein + KDO(2)-lipid (A) in the cytosol. Endotoxin Synthesis (myristoyl transferase) (EC 2.3.1.-), encoded by WP_001329664.1. MetaNetX MNXR26675.
- ADP-L-glycero-D-manno-heptose + KDO(2)-lipid (A) → ADP + H+ + heptosyl-kdo2-lipidA in the cytosol. heptosyltransferase I (LPS core synthesis) (EC 2.4.1.-), encoded by HMPREF9530_RS07710. MetaNetX MNXR2941.
- ADP-L-glycero-D-manno-heptose + heptosyl-kdo2-lipidA → ADP + H+ + heptosyl-heptosyl-kdo2-lipidA in the cytosol. heptosyltransferase II (LPS core synthesis) (EC 2.4.1.-), encoded by HMPREF9530_RS07715. MetaNetX MNXR2942.
- ATP + heptosyl-heptosyl-kdo2-lipidA → ADP + H+ + phospho-heptosyl-heptosyl-kdo2-lipidA in the cytosol. LPS heptose kinase I (LPS core synthesis) (EC 2.7.1.166), encoded by HMPREF9530_RS07680. MetaNetX MNXR69227.
- ADP-L-glycero-D-manno-heptose + phospho-heptosyl-heptosyl-kdo2-lipidA → ADP + H+ + heptosyl-phospho-heptosyl-heptosyl-kdo2-lipidA in the cytosol. heptosyltransferase III (LPS core synthesis) (EC 2.4.1.-), encoded by HMPREF9530_RS07670. MetaNetX MNXR83108.
- ATP + heptosyl-phospho-heptosyl-heptosyl-kdo2-lipidA → ADP + H+ + phospho-heptosyl-phospho-heptosyl-heptosyl-kdo2-lipidA in the cytosol. LPS heptose kinase II (LPS core synthesis) (EC 2.7.1.167), encoded by HMPREF9530_RS07695. MetaNetX MNXR69228.
- CMP-3-deoxy-D-manno-octulosonate + phospho-heptosyl-phospho-heptosyl-heptosyl-kdo2-lipidA → CMP + H+ + kdo-phospho-heptosyl-phospho-heptosyl-heptosyl-kdo2-lipidA in the cytosol. 3-deoxy-D-manno-octulosonic acid transferase III (LPS core biosynthesis) (EC 2.4.99.12), no gene assigned. MetaNetX MNXR69478.
- dTDP-L-rhamnose + kdo-phospho-heptosyl-phospho-heptosyl-heptosyl-kdo2-lipidA → dTDP + H+ + inner core oligosaccharide lipid A (E coli) in the cytosol. rhamnosyltransferase I (LPS core biosynthesis) (EC 2.4.1.-), no gene assigned. MetaNetX MNXR94267.
- inner core oligosaccharide lipid A (E coli) + UDPglucose → glucosyl-inner core oligosaccharide lipid A + H+ + UDP in the cytosol. glucosyltransferase I (LPS core synthesis) (EC 2.4.1.-), encoded by HMPREF9530_RS07675. MetaNetX MNXR94192.
- glucosyl-inner core oligosaccharide lipid A + UDPglucose → galactosyl-glucosyl-inner core oligosaccharide lipid A + H+ + UDP in the cytosol. galactosyltransferase I (LPS core synthesis) (EC 2.4.1.-), no gene assigned. MetaNetX MNXR69104.
- galactosyl-glucosyl-inner core oligosaccharide lipid A + UDPglucose → glucosyl-galactosyl-glucosyl-inner core oligosaccharide lipid A + H+ + UDP in the cytosol. glucosyltransferase II (LPS core synthesis) (EC 2.4.1.-), no gene assigned. MetaNetX MNXR69158.
- glucosyl-galactosyl-glucosyl-inner core oligosaccharide lipid A + UDPglucose → glucosyl-glucosyl-galactosyl-glucosyl-inner core oligosaccharide lipid A + H+ + UDP in the cytosol. glucosyltransferase III (LPS core synthesis) (EC 2.4.1.-), encoded by HMPREF9530_RS07700. MetaNetX MNXR69159.
- ADP-L-glycero-D-manno-heptose + glucosyl-glucosyl-galactosyl-glucosyl-inner core oligosaccharide lipid A → ADP + core oligosaccharide lipid A + H+ in the cytosol. heptosyltransferase IV (LPS core synthesis) (EC 2.4.1.56), no gene assigned. MetaNetX MNXR83109.
- CMP-3-deoxy-D-manno-octulosonate + 2,3,23-Tetrakis(beta-hydroxymyristoyl)-D-glucosaminyl-1,6-beta-D-glucosamine 1,4-bisphosphate → CMP + H+ + KDO-lipid IV(A) in the cytosol. 3-deoxy-D-manno-octulosonic acid transferase (EC 2.4.99.12), no gene assigned. MetaNetX MNXR3619.
- Sedoheptulose 7-phosphate ⇌ D-Glycero-D-manno-heptose 7-phosphate in the cytosol. sedoheptulose 7-phosphate isomerase (reversible) (EC 5.3.1.-), no gene assigned. MetaNetX MNXR19002.
- ATP + D-Glycero-D-manno-heptose 7-phosphate → ADP + D-Glycero-D-manno-heptose 1,7-bisphosphate + H+ in the cytosol. D-glycero-D-manno-heptose 7-phosphate kinase (EC 2.7.1.167, 2.7.7.70), no gene assigned. MetaNetX MNXR58824.
- D-Glycero-D-manno-heptose 1,7-bisphosphate + H2O → D-Glycero-D-manno-heptose 1-phosphate + phosphate in the cytosol. D-glycero-D-manno-heptose 1,7-bisphosphate phosphatase (EC 3.1.3.82, 3.1.3.83), encoded by HMPREF9530_RS10165 or WP_001298457.1. MetaNetX MNXR2786.
- ATP + D-Glycero-D-manno-heptose 1-phosphate + H+ → ADP-D-glycero-D-manno-heptose + Diphosphate in the cytosol. D-glycero-D-manno-hepose 1-phosphate adenyltransferase (EC 2.7.1.167, 2.7.7.70), no gene assigned. MetaNetX MNXR74523.
- ADP-D-glycero-D-manno-heptose → ADP-L-glycero-D-manno-heptose in the cytosol. ADP-D-glycero-D-manno-heptose epimerase (EC 5.1.3.20), encoded by HMPREF9530_RS07720. MetaNetX MNXR74422.
- dTDP-4-dehydro-6-deoxy-L-mannose(2-) + H+ + NADPH ⇌ dTDP-L-rhamnose + NADP+ in the cytosol. dTDP-4-dehydrorhamnose reductase, reversible (EC 1.1.1.133), encoded by HMPREF9530_RS17855 or HMPREF9530_RS17855. MetaNetX MNXR69950.
- H2O + UDP-3-O-(3-hydroxytetradecanoyl)-N-acetylglucosamine → Acetate + UDP-3-O-(3-hydroxytetradecanoyl)-D-glucosamine in the cytosol. UDP-3-O-acetylglucosamine deacetylase (EC 3.5.1.108), encoded by HMPREF9530_RS10670 or WP_000595482.1. MetaNetX MNXR56025.
- (R)-3-Hydroxytetradecanoyl-[acyl-carrier protein] + UDP-3-O-(3-hydroxytetradecanoyl)-D-glucosamine → acyl carrier protein + H+ + UDP-2,3-bis(3-hydroxytetradecanoyl)glucosamine in the cytosol. UDP-3-O-(3-hydroxymyristoyl)glucosamine acyltransferase (EC 2.3.1.191), encoded by HMPREF9530_RS10265. MetaNetX MNXR38093.
- 2,3-Bis(3-hydroxytetradecanoyl)-beta-D-glucosaminyl 1-phosphate + UDP-2,3-bis(3-hydroxytetradecanoyl)glucosamine → H+ + Lipid A Disaccharide + UDP in the cytosol. Lipid A disaccaride synthase (EC 2.4.1.182), encoded by WP_000139684.1 or HMPREF9530_RS10250. MetaNetX MNXR55674.
- ATP + Lipid A Disaccharide → ADP + H+ + 2,3,23-Tetrakis(beta-hydroxymyristoyl)-D-glucosaminyl-1,6-beta-D-glucosamine 1,4-bisphosphate in the cytosol. Tetraacyldisaccharide 4kinase (EC 2.7.1.130), encoded by HMPREF9530_RS13665 or WP_000570527.1. MetaNetX MNXR5010.
- H2O + UDP-2,3-bis(3-hydroxytetradecanoyl)glucosamine → 2 H+ + 2,3-Bis(3-hydroxytetradecanoyl)-beta-D-glucosaminyl 1-phosphate + UMP in the cytosol. UDP-sugar hydrolase (EC 3.6.1.45), encoded by HMPREF9530_RS02585 or WP_032296765.1. MetaNetX MNXR5314.

Genes: HMPREF9530_RS07720, HMPREF9530_RS16635, HMPREF9530_RS21245, HMPREF9530_RS10140, WP_001295958.1, WP_001329664.1, HMPREF9530_RS07675, HMPREF9530_RS07700, WP_015674656.1, HMPREF9530_RS10165, WP_001298457.1, HMPREF9530_RS07680, HMPREF9530_RS07695, HMPREF9530_RS07710, HMPREF9530_RS07715, HMPREF9530_RS07670, HMPREF9530_RS23240, HMPREF9530_RS13680, WP_000011609.1, WP_000030761.1, HMPREF9530_RS07870, WP_000922434.1, HMPREF9530_RS10285, HMPREF9530_RS12120, HMPREF9530_RS06450, WP_000139684.1, HMPREF9530_RS10250, HMPREF9530_RS17855, HMPREF9530_RS13665, WP_000570527.1, HMPREF9530_RS10265, HMPREF9530_RS10670, WP_000595482.1, HMPREF9530_RS02585, WP_032296765.1